AGORA2 Escherichia coli KTE25: Transport, periplasmatic (part 1 of 5)
Organism: Escherichia coli KTE25
1132 reactions.

1. 1,5-Diaminopentane diffusion extracellular to periplasm
   1,5-Diaminopentane [extracellular space] <=> 1,5-Diaminopentane [periplasm]

2. Lysine/Cadaverine antiporter, periplasmatic
   1,5-Diaminopentane [cytosol] + H+ [periplasm] + L-lysine [periplasm] <=> 1,5-Diaminopentane [periplasm] + H+ [cytosol] + L-lysine [cytosol]

3. L-lysine reversible transport via proton symport, periplasmatic
   H+ [periplasm] + L-lysine [periplasm] <=> H+ [cytosol] + L-lysine [cytosol]

4. L-lysine transport out via proton antiport (cytoplasm to extracellular), periplasmatic
   H+ [periplasm] + L-lysine [cytosol] => H+ [cytosol] + L-lysine [periplasm]

5. L-lysine diffusion extracellular to periplasm
   L-lysine [extracellular space] <=> L-lysine [periplasm]

6. 1,5-Diaminopentane (cadaverine) export, periplasmatic
   1,5-Diaminopentane [cytosol] => 1,5-Diaminopentane [periplasm]

7. 1-hydroxy S-ibuprofen-glucuronide diffusion extracellular to periplasm
   1-hydroxy S-ibuprofen-glucuronide [extracellular space] <=> 1-hydroxy S-ibuprofen-glucuronide [periplasm]

8. Glucuronate transport in via proton symport (in),1-hydroxy S-ibuprofen-glucuronide, periplasmatic
   1-hydroxy S-ibuprofen-glucuronide [periplasm] + H+ [periplasm] => 1-hydroxy S-ibuprofen-glucuronide [cytosol] + H+ [cytosol]

9. beta-glucuronidase reaction product export,1-hydroxy S-ibuprofen, periplasmatic
   1-hydroxy S-ibuprofen [cytosol] => 1-hydroxy S-ibuprofen [periplasm]

10. 1-hydroxy S-ibuprofen diffusion extracellular to periplasm
   1-hydroxy S-ibuprofen [extracellular space] <=> 1-hydroxy S-ibuprofen [periplasm]

11. 1-OH-midazolam-glucuronide diffusion extracellular to periplasm
   1-OH-midazolam-glucuronide [extracellular space] <=> 1-OH-midazolam-glucuronide [periplasm]

12. Glucuronate transport in via proton symport 1-OH-midazolam-glucuronide, periplasmatic
   1-OH-midazolam-glucuronide [periplasm] + H+ [periplasm] => 1-OH-midazolam-glucuronide [cytosol] + H+ [cytosol]

13. beta-glucuronidase reaction product export 1-OH-midazolam, periplasmatic
   1-OH-midazolam [cytosol] => 1-OH-midazolam [periplasm]

14. 1-OH-midazolam diffusion extracellular to periplasm
   1-OH-midazolam [extracellular space] <=> 1-OH-midazolam [periplasm]

15. 2-Dehydro-3-deoxy-D-gluconate diffusion extracellular to periplasm
   2-Dehydro-3-deoxy-D-gluconate [extracellular space] <=> 2-Dehydro-3-deoxy-D-gluconate [periplasm]

16. 2-dehydro-3-deoxy-D-gluconate transport via proton symport, reversible, periplasmatic
   2-Dehydro-3-deoxy-D-gluconate [periplasm] + H+ [periplasm] <=> 2-Dehydro-3-deoxy-D-gluconate [cytosol] + H+ [cytosol]

17. 2-Demethylmenaquinone 8 diffusion extracellular to periplasm
   2-Demethylmenaquinone 8 [extracellular space] <=> 2-Demethylmenaquinone 8 [periplasm]

18. 2-Demethylmenaquinone 8 uptake via ABC transporter, periplasmatic
   2-Demethylmenaquinone 8 [periplasm] + ATP [cytosol] + H2O [cytosol] => 2-Demethylmenaquinone 8 [cytosol] + ADP [cytosol] + H+ [cytosol] + phosphate [cytosol]

19. 2-hydroxy-atorvastatin-acyl-glucuronide diffusion extracellular to periplasm
   2-hydroxy-atorvastatin-acyl-glucuronide [extracellular space] <=> 2-hydroxy-atorvastatin-acyl-glucuronide [periplasm]

20. Glucuronate transport in via proton symport 2-hydroxy-atorvastatin-acyl-glucuronide, periplasmatic
   2-hydroxy-atorvastatin-acyl-glucuronide [periplasm] + H+ [periplasm] => 2-hydroxy-atorvastatin-acyl-glucuronide [cytosol] + H+ [cytosol]

21. beta-glucuronidase reaction product export 2-hydroxy-atorvastatin-acid / ortho-hydroxy-atorvastatin acid, periplasmatic
   2-hydroxy-atorvastatin-acid / ortho-hydroxy-atorvastatin acid [cytosol] => 2-hydroxy-atorvastatin-acid / ortho-hydroxy-atorvastatin acid [periplasm]

22. 2-hydroxy-atorvastatin-acid / ortho-hydroxy-atorvastatin acid diffusion extracellular to periplasm
   2-hydroxy-atorvastatin-acid / ortho-hydroxy-atorvastatin acid [extracellular space] <=> 2-hydroxy-atorvastatin-acid / ortho-hydroxy-atorvastatin acid [periplasm]

23. 2-hydroxy-atorvastatin-lactone-glucuronide diffusion extracellular to periplasm
   2-hydroxy-atorvastatin-lactone-glucuronide [extracellular space] <=> 2-hydroxy-atorvastatin-lactone-glucuronide [periplasm]

24. Glucuronate transport in via proton symport 2-hydroxy-atorvastatin-lactone-glucuronide, periplasmatic
   2-hydroxy-atorvastatin-lactone-glucuronide [periplasm] + H+ [periplasm] => 2-hydroxy-atorvastatin-lactone-glucuronide [cytosol] + H+ [cytosol]

25. beta-glucuronidase reaction product export 2-hydroxy-atorvastatin-lactone / ortho-hydroxy-atorvastatin lactone, periplasmatic
   2-hydroxy-atorvastatin-lactone / ortho-hydroxy-atorvastatin lactone [cytosol] => 2-hydroxy-atorvastatin-lactone / ortho-hydroxy-atorvastatin lactone [periplasm]

26. 2-hydroxy-atorvastatin-lactone / ortho-hydroxy-atorvastatin lactone diffusion extracellular to periplasm
   2-hydroxy-atorvastatin-lactone / ortho-hydroxy-atorvastatin lactone [extracellular space] <=> 2-hydroxy-atorvastatin-lactone / ortho-hydroxy-atorvastatin lactone [periplasm]

27. 2-hydroxy S-ibuprofen-glucuronide diffusion extracellular to periplasm
   2-hydroxy S-ibuprofen-glucuronide [extracellular space] <=> 2-hydroxy S-ibuprofen-glucuronide [periplasm]

28. Glucuronate transport in via proton symport (in),2-hydroxy S-ibuprofen-glucuronide, periplasmatic
   2-hydroxy S-ibuprofen-glucuronide [periplasm] + H+ [periplasm] => 2-hydroxy S-ibuprofen-glucuronide [cytosol] + H+ [cytosol]

29. beta-glucuronidase reaction product export,2-hydroxy-S-ibuprofen, periplasmatic
   2-hydroxy-S-ibuprofen [cytosol] => 2-hydroxy-S-ibuprofen [periplasm]

30. 2-hydroxy-S-ibuprofen diffusion extracellular to periplasm
   2-hydroxy-S-ibuprofen [extracellular space] <=> 2-hydroxy-S-ibuprofen [periplasm]

31. 2-Hydroxyphenylacetate diffusion extracellular to periplasm
   2-Hydroxyphenylacetate [extracellular space] <=> 2-Hydroxyphenylacetate [periplasm]

32. 2-Hydroxyphenylacetate transport in via proton symport reversible, periplasmatic
   2-Hydroxyphenylacetate [periplasm] + H+ [periplasm] <=> 2-Hydroxyphenylacetate [cytosol] + H+ [cytosol]

33. 2-Oxobutanoate diffusion extracellular to periplasm
   2-Oxobutanoate [extracellular space] <=> 2-Oxobutanoate [periplasm]

34. 2-Oxobutanoate transport via proton symport, reversible, periplasmatic
   2-Oxobutanoate [periplasm] + H+ [periplasm] <=> 2-Oxobutanoate [cytosol] + H+ [cytosol]

35. 2-Hydroxy Carbamazepine Glucuronide diffusion extracellular to periplasm
   2-Hydroxy Carbamazepine Glucuronide [extracellular space] <=> 2-Hydroxy Carbamazepine Glucuronide [periplasm]

36. Glucuronate transport in via proton symport 2-Hydroxy Carbamazepine Glucuronide, periplasmatic
   2-Hydroxy Carbamazepine Glucuronide [periplasm] + H+ [periplasm] => 2-Hydroxy Carbamazepine Glucuronide [cytosol] + H+ [cytosol]

37. beta-glucuronidase reaction product export 2-Hydroxycarbamazepine, periplasmatic
   2-Hydroxycarbamazepine [cytosol] => 2-Hydroxycarbamazepine [periplasm]

38. 2-Hydroxycarbamazepine diffusion extracellular to periplasm
   2-Hydroxycarbamazepine [extracellular space] <=> 2-Hydroxycarbamazepine [periplasm]

39. 2-Hydroxymetronidazole Glucuronide diffusion extracellular to periplasm
   2-Hydroxymetronidazole Glucuronide [extracellular space] <=> 2-Hydroxymetronidazole Glucuronide [periplasm]

40. Glucuronate transport in via proton symport 2-Hydroxymetronidazole Glucuronide, periplasmatic
   2-Hydroxymetronidazole Glucuronide [periplasm] + H+ [periplasm] => 2-Hydroxymetronidazole Glucuronide [cytosol] + H+ [cytosol]

41. beta-glucuronidase reaction product export 2-Hydroxymetronidazole, periplasmatic
   2-Hydroxymetronidazole [cytosol] => 2-Hydroxymetronidazole [periplasm]

42. 2-Hydroxymetronidazole diffusion extracellular to periplasm
   2-Hydroxymetronidazole [extracellular space] <=> 2-Hydroxymetronidazole [periplasm]

43. 3-hydroxy S-ibuprofen-glucuronide diffusion extracellular to periplasm
   3-hydroxy S-ibuprofen-glucuronide [extracellular space] <=> 3-hydroxy S-ibuprofen-glucuronide [periplasm]

44. Glucuronate transport in via proton symport (in),3-hydroxy S-ibuprofen-glucuronide, periplasmatic
   3-hydroxy S-ibuprofen-glucuronide [periplasm] + H+ [periplasm] => 3-hydroxy S-ibuprofen-glucuronide [cytosol] + H+ [cytosol]

45. beta-glucuronidase reaction product export,3-hydroxy S-ibuprofen, periplasmatic
   3-hydroxy S-ibuprofen [cytosol] => 3-hydroxy S-ibuprofen [periplasm]

46. 3-hydroxy S-ibuprofen diffusion extracellular to periplasm
   3-hydroxy S-ibuprofen [extracellular space] <=> 3-hydroxy S-ibuprofen [periplasm]

47. beta-glucuronidase reaction product export 3-methoxy-acetaminophen, periplasmatic
   3-methoxy-acetaminophen [cytosol] => 3-methoxy-acetaminophen [periplasm]

48. 3-methoxy-acetaminophen diffusion extracellular to periplasm
   3-methoxy-acetaminophen [extracellular space] <=> 3-methoxy-acetaminophen [periplasm]

49. 3-Hydroxy Carbamazepine Glucuronide diffusion extracellular to periplasm
   3-Hydroxy Carbamazepine Glucuronide [extracellular space] <=> 3-Hydroxy Carbamazepine Glucuronide [periplasm]

50. Glucuronate transport in via proton symport 3-Hydroxy Carbamazepine Glucuronide, periplasmatic
   3-Hydroxy Carbamazepine Glucuronide [periplasm] + H+ [periplasm] => 3-Hydroxy Carbamazepine Glucuronide [cytosol] + H+ [cytosol]

51. beta-glucuronidase reaction product export 3-Hydroxycarbamazepine, periplasmatic
   3-Hydroxycarbamazepine [cytosol] => 3-Hydroxycarbamazepine [periplasm]

52. 3-Hydroxycarbamazepine diffusion extracellular to periplasm
   3-Hydroxycarbamazepine [extracellular space] <=> 3-Hydroxycarbamazepine [periplasm]

53. 3-Hydroxydesloratadine Glucuronide diffusion extracellular to periplasm
   3-Hydroxydesloratadine Glucuronide [extracellular space] <=> 3-Hydroxydesloratadine Glucuronide [periplasm]

54. Glucuronate transport in via proton symport 3-Hydroxydesloratadine Glucuronide, periplasmatic
   3-Hydroxydesloratadine Glucuronide [periplasm] + H+ [periplasm] => 3-Hydroxydesloratadine Glucuronide [cytosol] + H+ [cytosol]

55. beta-glucuronidase reaction product export 3-Hydroxydesloratadine, periplasmatic
   3-Hydroxydesloratadine [cytosol] => 3-Hydroxydesloratadine [periplasm]

56. 3-Hydroxydesloratadine diffusion extracellular to periplasm
   3-Hydroxydesloratadine [extracellular space] <=> 3-Hydroxydesloratadine [periplasm]

57. 3-Hydroxy N-Desethylamiodarone Glucuronide (3-Hydroxy_MDEA_Glc) (M15) diffusion extracellular to periplasm
   3-Hydroxy N-Desethylamiodarone Glucuronide (3-Hydroxy_MDEA_Glc) (M15) [extracellular space] <=> 3-Hydroxy N-Desethylamiodarone Glucuronide (3-Hydroxy_MDEA_Glc) (M15) [periplasm]

58. Glucuronate transport in via proton symport 3-Hydroxy N-Desethylamiodarone Glucuronide (3-Hydroxy_MDEA_Glc) (M15), periplasmatic
   3-Hydroxy N-Desethylamiodarone Glucuronide (3-Hydroxy_MDEA_Glc) (M15) [periplasm] + H+ [periplasm] => 3-Hydroxy N-Desethylamiodarone Glucuronide (3-Hydroxy_MDEA_Glc) (M15) [cytosol] + H+ [cytosol]

59. beta-glucuronidase reaction product export 3-Hydroxy N-Desethylamiodarone (3-Hydroxy_MDEA) (M8), periplasmatic
   3-Hydroxy N-Desethylamiodarone (3-Hydroxy_MDEA) (M8) [cytosol] => 3-Hydroxy N-Desethylamiodarone (3-Hydroxy_MDEA) (M8) [periplasm]

60. 3-Hydroxy N-Desethylamiodarone (3-Hydroxy_MDEA) (M8) diffusion extracellular to periplasm
   3-Hydroxy N-Desethylamiodarone (3-Hydroxy_MDEA) (M8) [extracellular space] <=> 3-Hydroxy N-Desethylamiodarone (3-Hydroxy_MDEA) (M8) [periplasm]

61. 3-Hydroxymorphinan O-Glucuronide diffusion extracellular to periplasm
   3-Hydroxymorphinan O-Glucuronide [extracellular space] <=> 3-Hydroxymorphinan O-Glucuronide [periplasm]

62. Glucuronate transport in via proton symport 3-Hydroxymorphinan O-Glucuronide, periplasmatic
   3-Hydroxymorphinan O-Glucuronide [periplasm] + H+ [periplasm] => 3-Hydroxymorphinan O-Glucuronide [cytosol] + H+ [cytosol]

63. beta-glucuronidase reaction product export 3-Hydroxymorphinan, periplasmatic
   3-Hydroxymorphinan [cytosol] => 3-Hydroxymorphinan [periplasm]

64. 3-Hydroxymorphinan diffusion extracellular to periplasm
   3-Hydroxymorphinan [extracellular space] <=> 3-Hydroxymorphinan [periplasm]

65. 4-Aminobutanoate diffusion extracellular to periplasm
   4-Aminobutanoate [extracellular space] <=> 4-Aminobutanoate [periplasm]

66. 4-aminobutyrate reversible transport in via proton symport, irreversible, periplasmatic
   4-Aminobutanoate [periplasm] + H+ [periplasm] => 4-Aminobutanoate [cytosol] + H+ [cytosol]

67. 4-aminobutyrate/glutamate antiport, periplasmatic
   4-Aminobutanoate [cytosol] + L-glutamate [periplasm] <=> 4-Aminobutanoate [periplasm] + L-glutamate [cytosol]

68. 4-Aminobenzoate diffusion extracellular to periplasm
   4-Aminobenzoate [extracellular space] <=> 4-Aminobenzoate [periplasm]

69. 4-aminobenzoic acid transport via proton symport, periplasmatic
   4-Aminobenzoate [periplasm] + H+ [periplasm] => 4-Aminobenzoate [cytosol] + H+ [cytosol]

70. 4-Dehydroxytempol 1-O-Glucuronide diffusion extracellular to periplasm
   4-Dehydroxytempol 1-O-Glucuronide [extracellular space] <=> 4-Dehydroxytempol 1-O-Glucuronide [periplasm]

71. Glucuronate transport in via proton symport 4-Dehydroxytempol 1-O-Glucuronide, periplasmatic
   4-Dehydroxytempol 1-O-Glucuronide [periplasm] + H+ [periplasm] => 4-Dehydroxytempol 1-O-Glucuronide [cytosol] + H+ [cytosol]

72. beta-glucuronidase reaction product export 4-Dehydroxytempol, periplasmatic
   4-Dehydroxytempol [cytosol] => 4-Dehydroxytempol [periplasm]

73. 4-Dehydroxytempol diffusion extracellular to periplasm
   4-Dehydroxytempol [extracellular space] <=> 4-Dehydroxytempol [periplasm]

74. 4-OH-midazolam-glucuronide diffusion extracellular to periplasm
   4-OH-midazolam-glucuronide [extracellular space] <=> 4-OH-midazolam-glucuronide [periplasm]

75. Glucuronate transport in via proton symport 4-OH-midazolam-glucuronide, periplasmatic
   4-OH-midazolam-glucuronide [periplasm] + H+ [periplasm] => 4-OH-midazolam-glucuronide [cytosol] + H+ [cytosol]

76. beta-glucuronidase reaction product export 4-OH-midazolam, periplasmatic
   4-OH-midazolam [cytosol] => 4-OH-midazolam [periplasm]

77. 4-OH-midazolam diffusion extracellular to periplasm
   4-OH-midazolam [extracellular space] <=> 4-OH-midazolam [periplasm]

78. 4-Hydroxydiclofenac Glucuronide diffusion extracellular to periplasm
   4-Hydroxydiclofenac Glucuronide [extracellular space] <=> 4-Hydroxydiclofenac Glucuronide [periplasm]

79. Glucuronate transport in via proton symport 4-Hydroxydiclofenac Glucuronide, periplasmatic
   4-Hydroxydiclofenac Glucuronide [periplasm] + H+ [periplasm] => 4-Hydroxydiclofenac Glucuronide [cytosol] + H+ [cytosol]

80. beta-glucuronidase reaction product export 4-Hydroxydiclofenac, periplasmatic
   4-Hydroxydiclofenac [cytosol] => 4-Hydroxydiclofenac [periplasm]

81. 4-Hydroxydiclofenac diffusion extracellular to periplasm
   4-Hydroxydiclofenac [extracellular space] <=> 4-Hydroxydiclofenac [periplasm]

82. 4-Hydroxybenzyl Ketoprofen Glucuronide diffusion extracellular to periplasm
   4-Hydroxybenzyl Ketoprofen Glucuronide [extracellular space] <=> 4-Hydroxybenzyl Ketoprofen Glucuronide [periplasm]

83. Glucuronate transport in via proton symport 4-Hydroxybenzyl Ketoprofen Glucuronide, periplasmatic
   4-Hydroxybenzyl Ketoprofen Glucuronide [periplasm] + H+ [periplasm] => 4-Hydroxybenzyl Ketoprofen Glucuronide [cytosol] + H+ [cytosol]

84. beta-glucuronidase reaction product export 4-Hydroxybenzyl Ketoprofen, periplasmatic
   4-Hydroxybenzyl Ketoprofen [cytosol] => 4-Hydroxybenzyl Ketoprofen [periplasm]

85. 4-Hydroxybenzyl Ketoprofen diffusion extracellular to periplasm
   4-Hydroxybenzyl Ketoprofen [extracellular space] <=> 4-Hydroxybenzyl Ketoprofen [periplasm]

86. 4-Hydroxy Levamisole Glucuronide diffusion extracellular to periplasm
   4-Hydroxy Levamisole Glucuronide [extracellular space] <=> 4-Hydroxy Levamisole Glucuronide [periplasm]

87. Glucuronate transport in via proton symport 4-Hydroxy Levamisole Glucuronide, periplasmatic
   4-Hydroxy Levamisole Glucuronide [periplasm] + H+ [periplasm] => 4-Hydroxy Levamisole Glucuronide [cytosol] + H+ [cytosol]

88. beta-glucuronidase reaction product export 4-Hydroxy Levamisole (M1), periplasmatic
   4-Hydroxy Levamisole (M1) [cytosol] => 4-Hydroxy Levamisole (M1) [periplasm]

89. 4-Hydroxy Levamisole (M1) diffusion extracellular to periplasm
   4-Hydroxy Levamisole (M1) [extracellular space] <=> 4-Hydroxy Levamisole (M1) [periplasm]

90. 4-Hydroxymethamphetamine Glucuronide diffusion extracellular to periplasm
   4-Hydroxymethamphetamine Glucuronide [extracellular space] <=> 4-Hydroxymethamphetamine Glucuronide [periplasm]

91. Glucuronate transport in via proton symport 4-Hydroxymethamphetamine Glucuronide, periplasmatic
   4-Hydroxymethamphetamine Glucuronide [periplasm] + H+ [periplasm] => 4-Hydroxymethamphetamine Glucuronide [cytosol] + H+ [cytosol]

92. beta-glucuronidase reaction product export 4-Hydroxymethamphetamine, periplasmatic
   4-Hydroxymethamphetamine [cytosol] => 4-Hydroxymethamphetamine [periplasm]

93. 4-Hydroxymethamphetamine diffusion extracellular to periplasm
   4-Hydroxymethamphetamine [extracellular space] <=> 4-Hydroxymethamphetamine [periplasm]

94. 4-Hydroxypropranolol Glucuronide diffusion extracellular to periplasm
   4-Hydroxypropranolol Glucuronide [extracellular space] <=> 4-Hydroxypropranolol Glucuronide [periplasm]

95. Glucuronate transport in via proton symport 4-Hydroxypropranolol Glucuronide, periplasmatic
   4-Hydroxypropranolol Glucuronide [periplasm] + H+ [periplasm] => 4-Hydroxypropranolol Glucuronide [cytosol] + H+ [cytosol]

96. beta-glucuronidase reaction product export 4-Hydroxypropanolol, periplasmatic
   4-Hydroxypropanolol [cytosol] => 4-Hydroxypropanolol [periplasm]

97. 4-Hydroxypropanolol diffusion extracellular to periplasm
   4-Hydroxypropanolol [extracellular space] <=> 4-Hydroxypropanolol [periplasm]

98. 4-Hydroxy Triazolam Glucuronide diffusion extracellular to periplasm
   4-Hydroxy Triazolam Glucuronide [extracellular space] <=> 4-Hydroxy Triazolam Glucuronide [periplasm]

99. Glucuronate transport in via proton symport 4-Hydroxy Triazolam Glucuronide, periplasmatic
   4-Hydroxy Triazolam Glucuronide [periplasm] + H+ [periplasm] => 4-Hydroxy Triazolam Glucuronide [cytosol] + H+ [cytosol]

100. beta-glucuronidase reaction product export 4-Hydroxytriazolam, periplasmatic
   4-Hydroxytriazolam [cytosol] => 4-Hydroxytriazolam [periplasm]

101. 4-Hydroxytriazolam diffusion extracellular to periplasm
   4-Hydroxytriazolam [extracellular space] <=> 4-Hydroxytriazolam [periplasm]

102. 4-Hydroxyvoriconazole Glucuronide diffusion extracellular to periplasm
   4-Hydroxyvoriconazole Glucuronide [extracellular space] <=> 4-Hydroxyvoriconazole Glucuronide [periplasm]

103. Glucuronate transport in via proton symport 4-Hydroxyvoriconazole Glucuronide, periplasmatic
   4-Hydroxyvoriconazole Glucuronide [periplasm] + H+ [periplasm] => 4-Hydroxyvoriconazole Glucuronide [cytosol] + H+ [cytosol]

104. beta-glucuronidase reaction product export 4-Hydroxyvoriconazole, periplasmatic
   4-Hydroxyvoriconazole [cytosol] => 4-Hydroxyvoriconazole [periplasm]

105. 4-Hydroxyvoriconazole diffusion extracellular to periplasm
   4-Hydroxyvoriconazole [extracellular space] <=> 4-Hydroxyvoriconazole [periplasm]

106. 5-aminosalicylic acid (Mesalamine) diffusion extracellular to periplasm
   5-Aminosalicylic Acid (Mesalamine) [extracellular space] <=> 5-Aminosalicylic Acid (Mesalamine) [periplasm]

107. 5-aminosalicylic acid permease, periplasmatic
   5-Aminosalicylic Acid (Mesalamine) [periplasm] <=> 5-Aminosalicylic Acid (Mesalamine) [cytosol]

108. 5-Fluorouracil diffusion extracellular to periplasm
   5-Fluorouracil [extracellular space] <=> 5-Fluorouracil [periplasm]

109. 5-Fluorouracil transport via Faciliated Diffusion, periplasmatic
   5-Fluorouracil [periplasm] <=> 5-Fluorouracil [cytosol]

110. 5-Methyltetrahydrofolate diffusion extracellular to periplasm
   5-Methyltetrahydrofolate [extracellular space] <=> 5-Methyltetrahydrofolate [periplasm]

111. 5-hydroxy-fluvastatin-glucuronide diffusion extracellular to periplasm
   5-hydroxy-fluvastatin-glucuronide [extracellular space] <=> 5-hydroxy-fluvastatin-glucuronide [periplasm]

112. Glucuronate transport in via proton symport 5-hydroxy-fluvastatin-glucuronide, periplasmatic
   5-hydroxy-fluvastatin-glucuronide [periplasm] + H+ [periplasm] => 5-hydroxy-fluvastatin-glucuronide [cytosol] + H+ [cytosol]

113. beta-glucuronidase reaction product export 5-hydroxy-fluvastatin, periplasmatic
   5-hydroxy-fluvastatin [cytosol] => 5-hydroxy-fluvastatin [periplasm]

114. 5-hydroxy-fluvastatin diffusion extracellular to periplasm
   5-hydroxy-fluvastatin [extracellular space] <=> 5-hydroxy-fluvastatin [periplasm]

115. 5-Hydroxy-Sulfapyridine-O-Glucuronide diffusion extracellular to periplasm
   5-Hydroxy-Sulfapyridine-O-Glucuronide [extracellular space] <=> 5-Hydroxy-Sulfapyridine-O-Glucuronide [periplasm]

116. Glucuronate transport in via proton symport 5-Hydroxy-Sulfapyridine-O-Glucuronide, periplasmatic
   5-Hydroxy-Sulfapyridine-O-Glucuronide [periplasm] + H+ [periplasm] => 5-Hydroxy-Sulfapyridine-O-Glucuronide [cytosol] + H+ [cytosol]

117. beta-glucuronidase reaction product export 5-Hydroxy-Sulfapyridine, periplasmatic
   5-Hydroxy-Sulfapyridine [cytosol] => 5-Hydroxy-Sulfapyridine [periplasm]

118. 5-Hydroxy-Sulfapyridine diffusion extracellular to periplasm
   5-Hydroxy-Sulfapyridine [extracellular space] <=> 5-Hydroxy-Sulfapyridine [periplasm]

119. 6-beta-OH-gliclazide-glucuronide diffusion extracellular to periplasm
   6-beta-OH-gliclazide-glucuronide [extracellular space] <=> 6-beta-OH-gliclazide-glucuronide [periplasm]

120. Glucuronate transport in via proton symport 6-beta-OH-gliclazide-glucuronide, periplasmatic
   6-beta-OH-gliclazide-glucuronide [periplasm] + H+ [periplasm] => 6-beta-OH-gliclazide-glucuronide [cytosol] + H+ [cytosol]

121. beta-glucuronidase reaction product export 6-beta-OH-gliclazide, periplasmatic
   6-beta-OH-gliclazide [cytosol] => 6-beta-OH-gliclazide [periplasm]

122. 6-beta-OH-gliclazide diffusion extracellular to periplasm
   6-beta-OH-gliclazide [extracellular space] <=> 6-beta-OH-gliclazide [periplasm]

123. 6-hydroxy-fluvastatin-glucuronide diffusion extracellular to periplasm
   6-hydroxy-fluvastatin-glucuronide [extracellular space] <=> 6-hydroxy-fluvastatin-glucuronide [periplasm]

124. Glucuronate transport in via proton symport 6-hydroxy-fluvastatin-glucuronide, periplasmatic
   6-hydroxy-fluvastatin-glucuronide [periplasm] + H+ [periplasm] => 6-hydroxy-fluvastatin-glucuronide [cytosol] + H+ [cytosol]

125. beta-glucuronidase reaction product export 6-hydroxy-fluvastatin, periplasmatic
   6-hydroxy-fluvastatin [cytosol] => 6-hydroxy-fluvastatin [periplasm]

126. 6-hydroxy-fluvastatin diffusion extracellular to periplasm
   6-hydroxy-fluvastatin [extracellular space] <=> 6-hydroxy-fluvastatin [periplasm]

127. 7-beta-OH-gliclazide-glucuronide diffusion extracellular to periplasm
   7-beta-OH-gliclazide-glucuronide [extracellular space] <=> 7-beta-OH-gliclazide-glucuronide [periplasm]

128. Glucuronate transport in via proton symport (in),7-beta-OH-gliclazide-glucuronide, periplasmatic
   7-beta-OH-gliclazide-glucuronide [periplasm] + H+ [periplasm] => 7-beta-OH-gliclazide-glucuronide [cytosol] + H+ [cytosol]

129. beta-glucuronidase reaction product export,7-beta-OH-gliclazide, periplasmatic
   7-beta-OH-gliclazide [cytosol] => 7-beta-OH-gliclazide [periplasm]

130. 7-beta-OH-gliclazide diffusion extracellular to periplasm
   7-beta-OH-gliclazide [extracellular space] <=> 7-beta-OH-gliclazide [periplasm]

131. 7-Dehydrochenodeoxycholate diffusion extracellular to periplasm
   7-Dehydrochenodeoxycholate [extracellular space] <=> 7-Dehydrochenodeoxycholate [periplasm]

132. 3alpha,12alpha-Dihydroxy-7-oxo-5beta-cholanate diffusion extracellular to periplasm
   3alpha,12alpha-Dihydroxy-7-oxo-5beta-cholanate [extracellular space] <=> 3alpha,12alpha-Dihydroxy-7-oxo-5beta-cholanate [periplasm]

133. Bile acid transport, 7-Dehydrocholate, periplasmatic
   3alpha,12alpha-Dihydroxy-7-oxo-5beta-cholanate [periplasm] + H+ [periplasm] <=> 3alpha,12alpha-Dihydroxy-7-oxo-5beta-cholanate [cytosol] + H+ [cytosol]

134. 7-hydroxy-Efavirenz Glucuronide diffusion extracellular to periplasm
   7-hydroxy-Efavirenz Glucuronide [extracellular space] <=> 7-hydroxy-Efavirenz Glucuronide [periplasm]

135. Glucuronate transport in via proton symport 7-hydroxy-Efavirenz Glucuronide, periplasmatic
   7-hydroxy-Efavirenz Glucuronide [periplasm] + H+ [periplasm] => 7-hydroxy-Efavirenz Glucuronide [cytosol] + H+ [cytosol]

136. beta-glucuronidase reaction product export 7-hydroxy-Efavirenz, periplasmatic
   7-hydroxy-Efavirenz [cytosol] => 7-hydroxy-Efavirenz [periplasm]

137. 7-hydroxy-Efavirenz diffusion extracellular to periplasm
   7-hydroxy-Efavirenz [extracellular space] <=> 7-hydroxy-Efavirenz [periplasm]

138. 8,14-Dihydroxyefavirenz Glucuronide diffusion extracellular to periplasm
   8,14-Dihydroxyefavirenz Glucuronide [extracellular space] <=> 8,14-Dihydroxyefavirenz Glucuronide [periplasm]

139. Glucuronate transport in via proton symport 8 14-Dihydroxyefavirenz Glucuronide, periplasmatic
   8,14-Dihydroxyefavirenz Glucuronide [periplasm] + H+ [periplasm] => 8,14-Dihydroxyefavirenz Glucuronide [cytosol] + H+ [cytosol]

140. beta-glucuronidase reaction product export 8 14-Dihydroxyefavirenz, periplasmatic
   8,14-Dihydroxyefavirenz [cytosol] => 8,14-Dihydroxyefavirenz [periplasm]

141. 8,14-Dihydroxyefavirenz diffusion extracellular to periplasm
   8,14-Dihydroxyefavirenz [extracellular space] <=> 8,14-Dihydroxyefavirenz [periplasm]

142. 8-hydroxy-Efavirenz Glucuronide diffusion extracellular to periplasm
   8-hydroxy-Efavirenz Glucuronide [extracellular space] <=> 8-hydroxy-Efavirenz Glucuronide [periplasm]

143. Glucuronate transport in via proton symport 8-hydroxy-Efavirenz Glucuronide, periplasmatic
   8-hydroxy-Efavirenz Glucuronide [periplasm] + H+ [periplasm] => 8-hydroxy-Efavirenz Glucuronide [cytosol] + H+ [cytosol]

144. beta-glucuronidase reaction product export 8-hydroxy-Efavirenz, periplasmatic
   8-hydroxy-Efavirenz [cytosol] => 8-hydroxy-Efavirenz [periplasm]

145. 8-hydroxy-Efavirenz diffusion extracellular to periplasm
   8-hydroxy-Efavirenz [extracellular space] <=> 8-hydroxy-Efavirenz [periplasm]

146. N-Acetyl-5-Aminosalicylic Acid permease, periplasmatic
   N-Acetyl-5-Aminosalicylic Acid [cytosol] <=> N-Acetyl-5-Aminosalicylic Acid [periplasm]

147. N-Acetyl-5-Aminosalicylic Acid diffusion extracellular to periplasm
   N-Acetyl-5-Aminosalicylic Acid [extracellular space] <=> N-Acetyl-5-Aminosalicylic Acid [periplasm]

148. acetoacetate diffusion extracellular to periplasm
   Acetoacetate [extracellular space] <=> Acetoacetate [periplasm]

149. Acetoacetate Transport via Proton Symport, periplasmatic
   Acetoacetate [periplasm] + H+ [periplasm] <=> Acetoacetate [cytosol] + H+ [cytosol]

150. acetaldehyde diffusion extracellular to periplasm
   Acetaldehyde [extracellular space] <=> Acetaldehyde [periplasm]

151. Acetaldehyde Reversible Transport, periplasmatic
   Acetaldehyde [periplasm] <=> Acetaldehyde [cytosol]

152. N-acetyl-D-glucosamine diffusion extracellular to periplasm
   N-acetyl-D-glucosamine [extracellular space] <=> N-acetyl-D-glucosamine [periplasm]

153. N-Acetyl-D-glucosamine transport via PEP:Pyr PTS, periplasmatic
   N-acetyl-D-glucosamine [periplasm] + Phosphoenolpyruvate [cytosol] => N-acetyl-D-glucosamine 6-phosphate(2-) [cytosol] + Pyruvate [cytosol]

154. N-Acetylisoniazid permease, periplasmatic
   N-Acetylisoniazid [cytosol] <=> N-Acetylisoniazid [periplasm]

155. N-Acetylisoniazid diffusion extracellular to periplasm
   N-Acetylisoniazid [extracellular space] <=> N-Acetylisoniazid [periplasm]

156. Acetaminophen glucuronide diffusion extracellular to periplasm
   Acetaminophen glucuronide [extracellular space] <=> Acetaminophen glucuronide [periplasm]

157. Glucuronate transport in via proton symport Acetaminophen glucuronide, periplasmatic
   Acetaminophen glucuronide [periplasm] + H+ [periplasm] => Acetaminophen glucuronide [cytosol] + H+ [cytosol]

158. Acetaminophen Glucuronide diffusion extracellular to periplasm
   Acetaminophen Glucuronide [extracellular space] <=> Acetaminophen Glucuronide [periplasm]

159. Glucuronate transport in via proton symport Acetaminophen Glucuronide, periplasmatic
   Acetaminophen Glucuronide [periplasm] + H+ [periplasm] => Acetaminophen Glucuronide [cytosol] + H+ [cytosol]

160. beta-glucuronidase reaction product export Acetaminophen, periplasmatic
   acetaminophen/ paracetamol [cytosol] => acetaminophen/ paracetamol [periplasm]

161. acetaminophen/ paracetamol diffusion extracellular to periplasm
   acetaminophen/ paracetamol [extracellular space] <=> acetaminophen/ paracetamol [periplasm]

162. Acetyl 4-Aminobenzoylglycine Glucuronide diffusion extracellular to periplasm
   Acetyl 4-Aminobenzoylglycine Glucuronide [extracellular space] <=> Acetyl 4-Aminobenzoylglycine Glucuronide [periplasm]

163. Glucuronate transport in via proton symport Acetyl 4-Aminobenzoylglycine Glucuronide, periplasmatic
   Acetyl 4-Aminobenzoylglycine Glucuronide [periplasm] + H+ [periplasm] => Acetyl 4-Aminobenzoylglycine Glucuronide [cytosol] + H+ [cytosol]

164. beta-glucuronidase reaction product export Acetyl 4-Aminobenzoylglycine, periplasmatic
   Acetyl 4-Aminobenzoylglycine [cytosol] => Acetyl 4-Aminobenzoylglycine [periplasm]

165. Acetyl 4-Aminobenzoylglycine diffusion extracellular to periplasm
   Acetyl 4-Aminobenzoylglycine [extracellular space] <=> Acetyl 4-Aminobenzoylglycine [periplasm]

166. acetate diffusion extracellular to periplasm
   Acetate [extracellular space] <=> Acetate [periplasm]

167. acetate transporter, periplasmatic
   Acetate [periplasm] <=> Acetate [cytosol]

168. Adenosine diffusion extracellular to periplasm
   Adenosine [extracellular space] <=> Adenosine [periplasm]

169. Adenosine Transport Cnt3, periplasmatic
   Adenosine [periplasm] + H+ [periplasm] <=> Adenosine [cytosol] + H+ [cytosol]

170. Adenosylcobalamin diffusion extracellular to periplasm
   Adenosylcobalamin [extracellular space] <=> Adenosylcobalamin [periplasm]

171. Adenosylcobalamin transport via ABC system, periplasmatic
   Adenosylcobalamin [periplasm] + ATP [cytosol] + H2O [cytosol] => Adenosylcobalamin [cytosol] + ADP [cytosol] + H+ [cytosol] + phosphate [cytosol]

172. Release of B12 by SIMPle Diffusion, periplasmatic
   Adenosylcobalamin [cytosol] => Adenosylcobalamin [periplasm]

173. 2-Oxoglutarate diffusion extracellular to periplasm
   2-Oxoglutarate [extracellular space] <=> 2-Oxoglutarate [periplasm]

174. 2-oxoglutarate reversible transport via symport, periplasmatic
   2-Oxoglutarate [periplasm] + H+ [periplasm] <=> 2-Oxoglutarate [cytosol] + H+ [cytosol]

175. L-alanyl-L-aspartate diffusion extracellular to periplasm
   L-alanyl-L-aspartate [extracellular space] <=> L-alanyl-L-aspartate [periplasm]

176. L-alanyl-L-aspartate transport via ABC system, periplasmatic
   L-alanyl-L-aspartate [periplasm] + ATP [cytosol] + H2O [cytosol] => ADP [cytosol] + L-alanyl-L-aspartate [cytosol] + H+ [cytosol] + phosphate [cytosol]

177. L-alanyl-L-glutamine diffusion extracellular to periplasm
   L-alanyl-L-glutamine [extracellular space] <=> L-alanyl-L-glutamine [periplasm]

178. L-alanyl-L-glutamine transport via ABC system, periplasmatic
   L-alanyl-L-glutamine [periplasm] + ATP [cytosol] + H2O [cytosol] => ADP [cytosol] + L-alanyl-L-glutamine [cytosol] + H+ [cytosol] + phosphate [cytosol]

179. L-alanyl-L-glutamate diffusion extracellular to periplasm
   L-alanyl-L-glutamate [extracellular space] <=> L-alanyl-L-glutamate [periplasm]

180. L-alanyl-L-glutamate transport via ABC system, periplasmatic
   L-alanyl-L-glutamate [periplasm] + ATP [cytosol] + H2O [cytosol] => ADP [cytosol] + L-alanyl-L-glutamate [cytosol] + H+ [cytosol] + phosphate [cytosol]

181. L-alanylglycine diffusion extracellular to periplasm
   L-alanylglycine [extracellular space] <=> L-alanylglycine [periplasm]

182. L-alanylglycine transport via ABC system, periplasmatic
   L-alanylglycine [periplasm] + ATP [cytosol] + H2O [cytosol] => ADP [cytosol] + L-alanylglycine [cytosol] + H+ [cytosol] + phosphate [cytosol]

183. L-alanyl-L-histidine diffusion extracellular to periplasm
   L-alanyl-L-histidine [extracellular space] <=> L-alanyl-L-histidine [periplasm]

184. L-alanyl-L-histidine transport via ABC system, periplasmatic
   L-alanyl-L-histidine [periplasm] + ATP [cytosol] + H2O [cytosol] => ADP [cytosol] + L-alanyl-L-histidine [cytosol] + H+ [cytosol] + phosphate [cytosol]

185. L-alanyl-L-leucine diffusion extracellular to periplasm
   L-alanyl-L-leucine [extracellular space] <=> L-alanyl-L-leucine [periplasm]

186. L-alanyl-L-leucine transport via ABC system, periplasmatic
   L-alanyl-L-leucine [periplasm] + ATP [cytosol] + H2O [cytosol] => ADP [cytosol] + L-alanyl-L-leucine [cytosol] + H+ [cytosol] + phosphate [cytosol]

187. L-alanyl-L-threonine diffusion extracellular to periplasm
   L-alanyl-L-threonine [extracellular space] <=> L-alanyl-L-threonine [periplasm]

188. L-alanyl-L-threonine transport via ABC system, periplasmatic
   L-alanyl-L-threonine [periplasm] + ATP [cytosol] + H2O [cytosol] => ADP [cytosol] + L-alanyl-L-threonine [cytosol] + H+ [cytosol] + phosphate [cytosol]

189. D-alanine diffusion extracellular to periplasm
   D-alanine [extracellular space] <=> D-alanine [periplasm]

190. D-Alanine Transport via Proton Symport, periplasmatic
   D-alanine [periplasm] + H+ [periplasm] <=> D-alanine [cytosol] + H+ [cytosol]

191. L-alanine diffusion extracellular to periplasm
   L-alanine [extracellular space] <=> L-alanine [periplasm]

192. Transport of Alanine via Pat4, periplasmatic
   L-alanine [periplasm] <=> L-alanine [cytosol]

193. L-alanine transport in via proton symport, periplasmatic
   L-alanine [periplasm] + H+ [periplasm] => L-alanine [cytosol] + H+ [cytosol]

194. Allantoin diffusion extracellular to periplasm
   Allantoin [extracellular space] <=> Allantoin [periplasm]

195. Allatoin transport in via proton symport, periplasmatic
   Allantoin [periplasm] + H+ [periplasm] <=> Allantoin [cytosol] + H+ [cytosol]

196. 4-Hydroxyalprazolam Glucuronide diffusion extracellular to periplasm
   4-Hydroxyalprazolam Glucuronide [extracellular space] <=> 4-Hydroxyalprazolam Glucuronide [periplasm]

197. Glucuronate transport in via proton symport 4-Hydroxyalprazolam Glucuronide, periplasmatic
   4-Hydroxyalprazolam Glucuronide [periplasm] + H+ [periplasm] => 4-Hydroxyalprazolam Glucuronide [cytosol] + H+ [cytosol]

198. beta-glucuronidase reaction product export 4-Hydroxyalprazolam, periplasmatic
   4-Hydroxyalprazolam [cytosol] => 4-Hydroxyalprazolam [periplasm]

199. 4-Hydroxyalprazolam diffusion extracellular to periplasm
   4-Hydroxyalprazolam [extracellular space] <=> 4-Hydroxyalprazolam [periplasm]

200. Alpha-Hydroxyalprazolam Glucuronide diffusion extracellular to periplasm
   Alpha-Hydroxyalprazolam Glucuronide [extracellular space] <=> Alpha-Hydroxyalprazolam Glucuronide [periplasm]

201. Glucuronate transport in via proton symport Alpha-Hydroxyalprazolam Glucuronide, periplasmatic
   Alpha-Hydroxyalprazolam Glucuronide [periplasm] + H+ [periplasm] => Alpha-Hydroxyalprazolam Glucuronide [cytosol] + H+ [cytosol]

202. beta-glucuronidase reaction product export Alpha-Hydroxyalprazolam, periplasmatic
   Alpha-Hydroxyalprazolam [cytosol] => Alpha-Hydroxyalprazolam [periplasm]

203. Alpha-Hydroxyalprazolam diffusion extracellular to periplasm
   Alpha-Hydroxyalprazolam [extracellular space] <=> Alpha-Hydroxyalprazolam [periplasm]

204. Desmethylalfentanil Glucuronide (AM14 Glucuronide) diffusion extracellular to periplasm
   Desmethylalfentanil Glucuronide (AM14 Glucuronide) [extracellular space] <=> Desmethylalfentanil Glucuronide (AM14 Glucuronide) [periplasm]

205. Glucuronate transport in via proton symport Desmethylalfentanil Glucuronide (AM14 Glucuronide), periplasmatic
   Desmethylalfentanil Glucuronide (AM14 Glucuronide) [periplasm] + H+ [periplasm] => Desmethylalfentanil Glucuronide (AM14 Glucuronide) [cytosol] + H+ [cytosol]

206. beta-glucuronidase reaction product export Desmethylalfentanil (AM14), periplasmatic
   Desmethylalfentanil (AM14) [cytosol] => Desmethylalfentanil (AM14) [periplasm]

207. Desmethylalfentanil (AM14) diffusion extracellular to periplasm
   Desmethylalfentanil (AM14) [extracellular space] <=> Desmethylalfentanil (AM14) [periplasm]

208. beta-glucuronidase reaction product export AM1c (cyclosporine), periplasmatic
   AM1c (cyclosporine) [cytosol] => AM1c (cyclosporine) [periplasm]

209. AM1c (cyclosporine) diffusion extracellular to periplasm
   AM1c (cyclosporine) [extracellular space] <=> AM1c (cyclosporine) [periplasm]

210. AM1c-glucuronide (cyclosporine) diffusion extracellular to periplasm
   AM1c-glucuronide (cyclosporine) [extracellular space] <=> AM1c-glucuronide (cyclosporine) [periplasm]